Phenylalanine, tyrosine and tryptophan biosynthesis in Lactobacillus johnsonii (strain CNCM I-12250 / La1 / NCC 533)
Subsystem of Path2Models BMID000000140939, a genome-scale metabolic model of Lactobacillus johnsonii (strain CNCM I-12250 / La1 / NCC 533). It holds 1 reaction and 1 gene.
The model assigns no subsystems; reactions are grouped by the KEGG pathway of their KEGG reaction, so a group may be only a fragment of its pathway. Arrows are two-way because the pipeline did not curate directions.

- 2-oxoglutarate + L-phenylalanine <=> keto-phenylpyruvate + L-glutamate in the intracellular. L-Phenylalanine:2-oxoglutarate aminotransferase (EC 2.6.1.1, 2.6.1.24, 2.6.1.42, 2.6.1.5, 2.6.1.57, 2.6.1.58, 2.6.1.60, 2.6.1.7, 2.6.1.9), encoded by MetaCyc_GJN3_1199_MONOMER.